A KEGG organism pathway
Organism: Paraburkholderia sp. 22B1P (Prokaryotes > Bacteria > Betaproteobacteria > Paraburkholderia)
Derived from the reference map by orthology, which does not show that the pathway is active here.
Only part of this genome's gene assignments is listed here.

## Reactions
Nitrite => Ammonia. Ammonia + 3 NAD+ + 2 H2O <=> Nitrite + 3 NADH + 3 H+ (R00787, EC 1.7.1.15). Catalysed by nitrite reductase (NADH) large subunit: nirB (PBP221_66870); nitrite reductase (NADH) small subunit: nirD (PBP221_66880).
Carbamoyl phosphate => Carbamate. ATP + Carbamate <=> ADP + Carbamoyl phosphate (R01395, EC 2.7.2.2). Catalysed by carbamate kinase: arcC (PBP221_48940).
Ammonia => L-Glutamine. ATP + L-Glutamate + Ammonia <=> ADP + Orthophosphate + L-Glutamine (R00253, EC 6.3.1.2). Catalysed by glutamine synthetase: glnA (PBP221_11190), PBP221_37770, PBP221_50600.
L-Glutamate <=> Ammonia. L-Glutamate + NAD+ + H2O <=> 2-Oxoglutarate + Ammonia + NADH + H+ (R00243, EC 1.4.1.2, 1.4.1.3). Catalysed by glutamate dehydrogenase (NAD(P)+): PBP221_27570; glutamate dehydrogenase: PBP221_51430.
L-Glutamate <=> Ammonia. L-Glutamate + NADP+ + H2O <=> 2-Oxoglutarate + Ammonia + NADPH + H+ (R00248, EC 1.4.1.13, 1.4.1.3). Catalysed by glutamate dehydrogenase (NAD(P)+): PBP221_27570; glutamate synthase (NADPH) large chain: PBP221_29790; glutamate synthase (NADPH) small chain: PBP221_29780.
L-Glutamine => L-Glutamate. 2 L-Glutamate + NADP+ <=> L-Glutamine + 2-Oxoglutarate + NADPH + H+ (R00114, EC 1.4.1.13). Catalysed by glutamate synthase (NADPH) large chain: PBP221_29790; glutamate synthase (NADPH) small chain: PBP221_29780.
CO2 => HCO3-. HCO3- + H+ <=> CO2 + H2O (R10092, EC 4.2.1.1). Catalysed by carbonic anhydrase: can (PBP221_02130), PBP221_15670, PBP221_39090, PBP221_45050, PBP221_51940, PBP221_67410, PBP221_73380; carbonic anhydrase: PBP221_11670.
HCO3- + Cyanate => Carbamate. Cyanate + H+ + HCO3- <=> CO2 + Carbamate (R03546, EC 4.2.1.104). Catalysed by cyanate lyase: cynS (PBP221_67420).
2-Nitropropane => Nitrite. Ethylnitronate + Oxygen + Reduced FMN <=> Acetaldehyde + Nitrite + FMN + H2O (R00025, EC 1.13.12.16). Catalysed by nitronate monooxygenase: PBP221_01910, PBP221_14390, PBP221_60060, PBP221_63170.
Formamide => Ammonia + Formate. Formamide + H2O <=> Formate + Ammonia (R00524, EC 3.5.1.49). Catalysed by formamidase: PBP221_74290.
Nitrile => Ammonia. Nitrile + 2 H2O <=> Carboxylate + Ammonia (R00540, EC 3.5.5.1). Catalysed by nitrilase: PBP221_45040, PBP221_57770, PBP221_69070.

Name of this pathway: Nitrogen metabolism - Paraburkholderia sp. 22B1P
KEGG pathway pazz00910
Class: Metabolism > Energy metabolism

The biological process of the nitrogen cycle is a complex interplay among different microorganisms catalyzing different reactions, where nitrogen is found in various oxidation states ranging from +5 in nitrate to -3 in ammonia. The core nitrogen cycle involves four reduction pathways and two oxidation pathways. Nitrogen fixation is the process of reducing atmospheric molecular nitrogen to ammonia, a biologically useful reduced form incorporated into amino acids and other vital compounds. The ability of fixing atmospheric nitrogen by the nitrogenase enzyme complex is present in restricted prokaryotes (diazotrophs). The other reduction pathways are assimilatory nitrate reduction and dissimilatory nitrate reduction both for conversion to ammonia, and denitrification. Denitrification is a respiration in which nitrate or nitrite is reduced as a terminal electron acceptor under low oxygen or anoxic conditions, producing gaseous nitrogen compounds (N2, NO and N2O) to the atmosphere. The two oxidation pathways are nitrification and anaerobic ammonium oxidation (anammox). Nitrification is the oxidation of ammonia (NH3) with oxygen into nitrite followed by the oxidation of nitrite into nitrate. The first step is performed by ammonia-oxidizing microorganisms (e.g., Nitrosomonas and Nitrosococcus) and the second step by nitrite-oxidizing microorganisms (e.g., Nitrobacter). Anammox is a biochemical process of oxidizing ammonium (NH4+) into dinitrogen gas (N2) using nitrite as an electron acceptor. It occurs in the anammoxosome, a membrane bound compartment inside the cytoplasm, of anammox bacteria (e.g., Planctomycetes).
